One subsystem of Coproplasma_avistercoris_corn_gapFilled_adapted (ParkinsonLab/Chicken_microbiome), a genome-scale metabolic model of an organism or community that the file does not name: 4 reactions and 2 genes.

1. Ethanol:NADP+ oxidoreductase, EC 1.1.1.2
   NADP + Ethanol ⇌ H+ + NADPH + Acetaldehyde  (cytosol)
   Genes: k141_147_2614_1523

2. Glycerol:NADP+ oxidoreductase, EC 1.1.1.2
   NADP + Glycerol ⇌ H+ + NADPH + D-Glyceraldehyde  (cytosol)
   Genes: k141_147_2614_1523 or k141_526_7344_8171

3. indole-3-ethanol:NADP+ oxidoreductase, EC 1.1.1.2
   NADP + Tryptophol ⇌ H+ + NADPH + Indoleacetaldehyde  (cytosol)
   Genes: k141_147_2614_1523

4. 6-Hydroxyhexanoate:NADP+ oxidoreductase, EC 1.1.1.2
   NADP + 6-Hydroxyhexanoate ⇌ H+ + NADPH + 6-Oxohexanoate  (cytosol)
   Genes: k141_147_2614_1523

Genes: k141_147_2614_1523, k141_526_7344_8171

Subsystem: erythritol biosynthesis I